One subsystem of Lachnoclostridium_1 (cgj-tang/MAMBO_MCMC_run), a genome-scale metabolic model of an organism or community that the file does not name: 3 reactions and 3 genes.
The model file names no subsystems; reactions are grouped by the subsystem or pathway that their identifiers have in BiGG, VMH, KEGG or MetaCyc, so a group may be only a fragment of its pathway.

1. L-Lysine 2,3-aminomutase, EC 5.4.3.2
   L-Lysine ⇌ L-beta-Lysine  (cytosol_0)
   Genes: kb|g.1050.peg.269

2. L-Lysine carboxy-lyase, EC 4.1.1.18
   L-Lysine + H+ → CO2 + Cadaverine  (cytosol_0)
   Genes: (kb|g.1050.peg.2222) or (kb|g.1050.peg.3775)

3. 6-Amino-2-oxohexanoate cyclation
   2-Oxo-6-aminocaproate → H2O + H+ + delta1-Piperideine-2-carboxylate  (cytosol_0)
   Genes: unknown gene

Genes: kb|g.1050.peg.269, kb|g.1050.peg.2222, kb|g.1050.peg.3775

Subsystem: Lysine degradation